# Flagellar assembly - Borrelia miyamotoi LB-2001
KEGG pathway bmo02040
Organism: Borrelia miyamotoi LB-2001 (Prokaryotes > Bacteria > Spirochaetota > Borrelia)
Genes are placed on KEGG's reference pathway by orthology. The organism may not use every step.
Only part of this genome's gene assignments is listed here.
Class: Cellular Processes > Cell motility

[Genes]
  flgB (I871_01565): flagellar basal-body rod protein FlgB [K02387]
  flgC (I871_01560): flagellar basal-body rod protein FlgC [K02388]
  I871_01510: flagellar hook protein FlgE [K02390]
  flgI (I871_04055): flagellar P-ring protein FlgI [K02394]
  flaB (I871_00800): flagellin [K02406]
  fliD (I871_00805): flagellar hook-associated protein 2 [K02407]
  fliE (I871_01555): flagellar hook-basal body complex protein FliE [K02408]
  I871_01550: flagellar M-ring protein FliF [K02409]
  I871_01540: flagellar assembly protein FliH [K02411]
  fliI (I871_01535): flagellum-specific ATP synthase [K02412; EC 7.4.2.8]
  fliL (I871_01490): flagellar protein FliL [K02415]
  fliZ (I871_01475): flagellar protein FliO/FliZ [K02418]
  I871_03730: RNA polymerase sigma factor RpoD [K03086]
  rpoN (I871_02375): RNA polymerase sigma54 factor [K03092]
